One subsystem of AGORA2 Escherichia coli KTE87, a genome-scale metabolic model of Escherichia coli KTE87, version 2.01: 23 reactions and 42 genes.

reaction | equation | compartment | EC | gene rule | PMID
aspartate kinase, irreversible | L-aspartate + ATP -> 4-Phospho-L-aspartate + ADP | cytosol | - | 1182692.3.372.peg or 1182692.3.4823.peg or 1182692.3.4915.peg | -
aspartate-semialdehyde dehydrogenase | L-Aspartate 4-semialdehyde + NADP+ + phosphate <-> 4-Phospho-L-aspartate + H+ + NADPH | cytosol | 1.2.1.11 | 1182692.3.3033_2.peg or 1182692.3.4233_2.peg | -
Choline sulfate sulfohydrolase | Choline sulfate + H2O -> Choline + H+ + sulfate | cytosol | 3.1.6.6 | A1W7_RS02730 | -
choline dehydrogenase | Choline + NAD+ -> betaine aldehyde + H+ + NADH | cytosol | 1.1.1.-, 1.1.1.1 | A1W7_RS19915 or (A1W7_RS15635 or A1W7_RS03395 or A1W7_RS14735 or A1W7_RS23045 or WP_000234746.1 or A1W7_RS18430 or A1W7_RS19850 or WP_000737369.1 or A1W7_RS01675) | -
betaine-aldehyde dehydrogenase | betaine aldehyde + H2O + NAD+ -> glycine betaine + 2 H+ + NADH | cytosol | 1.2.1.8 | A1W7_RS19910 | -
betaine-aldehyde dehydrogenase | betaine aldehyde + H2O + NADP+ -> glycine betaine + 2 H+ + NADPH | cytosol | 1.2.1.8 | A1W7_RS19910 | -
homoserine dehydrogenase (NADH) | L-homoserine + NAD+ <-> L-Aspartate 4-semialdehyde + H+ + NADH | cytosol | 1.1.1.3 | 1182692.3.372_1.peg or 1182692.3.4823_1.peg | -
homoserine dehydrogenase (NADPH) | L-homoserine + NADP+ <-> L-Aspartate 4-semialdehyde + H+ + NADPH | cytosol | 1.1.1.3 | 1182692.3.372.peg or 1182692.3.4823.peg | -
homoserine kinase | ATP + L-homoserine -> ADP + H+ + O-phosphonato-L-homoserine(2-) | cytosol | 2.7.1.39 | 1182692.3.373_6.peg | -
Threonine Synthase | H2O + O-phosphonato-L-homoserine(2-) -> phosphate + L-threonine | cytosol | 4.2.3.1 | 1182692.3.374.peg | -
Threonine aldolase | L-threonine -> Acetaldehyde + Glycine | cytosol | - | 1182692.3.1398.peg | -
glycine-cleavage complex | Glycine + H+ + Lipoylprotein -> S-Aminomethyldihydrolipoylprotein + CO2 | cytosol | 1.4.4.2 | A1W7_RS07365 | -
glycine cleavage complex | S-Aminomethyldihydrolipoylprotein + 5,6,7,8-Tetrahydrofolate -> Dihydrolipolprotein + 5,10-Methylenetetrahydrofolate + Ammonium | cytosol | 2.1.2.10 | (A1W7_RS07360 and A1W7_RS07355) or (A1W7_RS09185 or WP_001028626.1) | -
glycine-cleavage complex | Dihydrolipolprotein + NAD+ -> H+ + Lipoylprotein + NADH | cytosol | 1.8.1.4 | A1W7_RS21650 or (A1W7_RS07360 and A1W7_RS07365) or (A1W7_RS07360 and unknown genes | -
Glycine Hydroxymethyltransferase, Reversible | L-serine + 5,6,7,8-Tetrahydrofolate <-> Glycine + H2O + 5,10-Methylenetetrahydrofolate | cytosol | 2.1.2.1 | 1182692.3.3232.peg | -
glycine C-acetyltransferase | Acetyl-CoA + Glycine <-> L-2-amino-3-oxobutanoic acid + CoA | cytosol | 2.3.1.29 | 1182692.3.3763_5.peg or 1182692.3.4436_4.peg | -
L-threonine dehydrogenase | NAD+ + L-threonine -> L-2-amino-3-oxobutanoic acid + H+ + NADH | cytosol | 1.1.1.103 | 1182692.3.4435.peg | -
L-Threonine Deaminase | L-threonine -> 2-Oxobutanoate + Ammonium | cytosol | 4.3.1.19 | 1182692.3.3916_2.peg or 1182692.3.4634_3.peg | -
O-carbamoyl-L-serine ammonia-lyase (decarboxylating; pyruvate-forming) | H2O + H+ + O-Carbamoyl-L-serine <-> CO2 + 2 Ammonium + Pyruvate | cytosol | - | WP_000626404.1 | -
3-Phospho-D-glycerateNAD+ 2-oxidoreductase | 3-Phospho-D-glycerate + NAD+ <-> 3-phosphonatooxypyruvate(3-) + H+ + NADH | cytosol | 1.1.1.95 | 1182692.3.1543.peg or 1182692.3.3487.peg | -
Phosphoserine Transaminase | 3-phosphonatooxypyruvate(3-) + L-glutamate -> 2-Oxoglutarate + O-Phospho-L-serine | cytosol | 2.6.1.52 | 1182692.3.1435_2.peg | -
Phosphoserine Phosphatase (L-Serine) | H2O + O-Phospho-L-serine -> phosphate + L-serine | cytosol | 3.1.3.3 | 1182692.3.3242_6.peg or 1182692.3.356_4.peg | -
d_Serine deaminase | D-serine -> Ammonium + Pyruvate | cytosol | 4.3.1.18 | WP_000426391.1 or A1W7_RS09745 | -

Genes: 1182692.3.3033_2.peg, 1182692.3.4233_2.peg, 1182692.3.372.peg, 1182692.3.4823.peg, 1182692.3.4915.peg, A1W7_RS19910, A1W7_RS19915, A1W7_RS15635, A1W7_RS03395, A1W7_RS14735, A1W7_RS23045, WP_000234746.1, A1W7_RS18430, A1W7_RS19850, WP_000737369.1, A1W7_RS01675, A1W7_RS02730, A1W7_RS07365, A1W7_RS07360, A1W7_RS07355, A1W7_RS09185, WP_001028626.1, A1W7_RS21650, 1182692.3.3232.peg, 1182692.3.3763_5.peg, 1182692.3.4436_4.peg, 1182692.3.372_1.peg, 1182692.3.4823_1.peg, 1182692.3.373_6.peg, WP_000626404.1, 1182692.3.1543.peg, 1182692.3.3487.peg, 1182692.3.1435_2.peg, 1182692.3.3242_6.peg, 1182692.3.356_4.peg, WP_000426391.1, A1W7_RS09745, 1182692.3.1398.peg, 1182692.3.4435.peg, 1182692.3.3916_2.peg, 1182692.3.4634_3.peg, 1182692.3.374.peg

Subsystem: Glycine, serine, alanine, and threonine metabolism